RNA polymerase - Bifidobacterium animalis subsp. lactis Bi-07
KEGG pathway bls03020
Organism: Bifidobacterium animalis subsp. lactis Bi-07 (Prokaryotes > Bacteria > Actinomycetota > Bifidobacterium)
Derived from the reference map by orthology, which does not show that the pathway is active here.
Class: Genetic Information Processing > Transcription

Genes
- W91_1380: DNA-directed RNA polymerase beta subunit [K03043; EC 2.7.7.6]
- W91_1379: DNA-directed RNA polymerase beta' subunit [K03046; EC 2.7.7.6]
- W91_0423: DNA-directed RNA polymerase alpha subunit [K03040; EC 2.7.7.6]
- W91_0655: DNA-directed RNA polymerase omega subunit [K03060; EC 2.7.7.6]
